One subsystem of AGORA2 Bifidobacterium breve 689b, a genome-scale metabolic model of Bifidobacterium breve 689b, version 2.01: 7 reactions and 11 genes.

1. b-galactosidase, EC 3.2.1.23
   H2O + Lactose => D-Galactose + D-glucose  (cytosol)
   Genes: B689B_RS02575 or B689B_RS08515 or B689B_RS00050 or B689B_RS07960 or B689B_RS07385 or B689B_RS02100

2. Galactokinase, EC 2.7.1.6
   ATP + D-Galactose => ADP + D-galactopyranose 1-phosphate + H+  (cytosol)
   Genes: B689B_RS02390

3. Galactose-1-Phosphate Uridylyltransferase, EC 2.7.7.10, 2.7.7.64
   D-galactopyranose 1-phosphate + H+ + UTP <=> Diphosphate + UDP-D-galactose(2-)  (cytosol)
   Genes: B689B_RS02385

4. UDPglucose 4-Epimerase, EC 5.1.3.2
   UDPglucose <=> UDP-D-galactose(2-)  (cytosol)
   Genes: B689B_RS08135 or B689B_RS00125

5. UDPglucose-Hexose-1-Phosphate Uridylyltransferase, EC 2.7.7.12
   D-galactopyranose 1-phosphate + UDPglucose <=> D-Glucose 1-phosphate + UDP-D-galactose(2-)  (cytosol)

6. UTP-Glucose-1-Phosphate Uridylyltransferase, EC 2.7.7.9
   D-Glucose 1-phosphate + H+ + UTP <=> Diphosphate + UDPglucose  (cytosol)
   Genes: B689B_RS05285

7. Tagatose-bisphosphate aldolase, EC 4.1.2.40
   D-Tagatose 1,6-biphosphate <=> Dihydroxyacetone phosphate + Glyceraldehyde 3-phosphate  (cytosol)

Genes: B689B_RS02390, B689B_RS02385, B689B_RS05285, B689B_RS02575, B689B_RS08515, B689B_RS00050, B689B_RS07960, B689B_RS07385, B689B_RS02100, B689B_RS08135, B689B_RS00125

Subsystem: Galactose metabolism